A KEGG organism pathway
Organism: Mycolicibacterium gilvum Spyr1 (Prokaryotes > Bacteria > Actinomycetota > Mycolicibacterium)
Projected from a reference pathway through KEGG orthologs, so not all of it need apply to this organism.

Genes
Mspyr1_49490: amino acid ABC transporter membrane protein; amino acid ABC transporter substrate-binding protein, PAAT family [K02424]
Mspyr1_32840: RNA polymerase sigma factor RpoD, C-terminal domain/RNA polymerase sigma factor, sigma-70 family [K03086]

This pathway is Flagellar assembly - Mycolicibacterium gilvum Spyr1.
KEGG pathway msp02040
Class: Cellular Processes > Cell motility
